Histidine metabolism in Nocardia cyriacigeorgica (strain GUH-2)
Subsystem of Path2Models BMID000000141036, a genome-scale metabolic model of Nocardia cyriacigeorgica (strain GUH-2). It holds 16 reactions and 18 genes.
The model assigns no subsystems; reactions are grouped by the KEGG pathway of their KEGG reaction, so a group may be only a fragment of its pathway. Arrows are two-way because the pipeline did not curate directions.

1. 4-imidazolone-5-propanoate amidohydrolase (MNXR55662_i), EC 3.5.2.7
   H(+) + H2O + 4-Imidazolone-5-propanoate <=> H(+) + N-formimidoyl-L-glutamate(1-)  (intracellular)
   Genes: NOCYR_0190
   KEGG R02288

2. N-Formimino-L-glutamate formiminohydrolase (MNXR33152_i), EC 3.5.3.8
   H2O + N-formimidoyl-L-glutamate(1-) <=> formamide + L-glutamate  (intracellular)
   Genes: NOCYR_0189
   KEGG R02285

3. 5-Amino-2-oxopentanoate:2-oxoglutarate aminotransferase (MNXR31722_i), EC 2.6.1.9
   3-(imidazol-4-yl)-2-oxopropyl phosphate(2-) + L-glutamate <=> L-histidinol phosphate(1-) + 2-oxoglutarate  (intracellular)
   Genes: NOCYR_0184 or NOCYR_1683 or NOCYR_2001 or NOCYR_5382
   KEGG R03243

4. L-Histidinol-phosphate phosphohydrolase (MNXR2969_i), EC 3.1.3.15
   L-histidinol(1+) + phosphate <=> L-histidinol phosphate(1-) + H2O  (intracellular)
   Genes: NOCYR_4199
   KEGG R03013

5. R04558 (MNXR31741_i), EC 2.4.2.-, 4.1.3.-
   H(+) + D-erythro-1-(imidazol-4-yl)glycerol 3-phosphate(2-) + 5-amino-1-(5-phospho-D-ribosyl)imidazole-4-carboxamide(2-) + L-glutamate <=> 5-[(5-phospho-1-deoxy-D-ribulos-1-ylimino)methylamino]-1-(5-phospho-D-ribosyl)imidazole-4-carboxamide + L-glutamine zwitterion  (intracellular)
   Genes: NOCYR_2010 or NOCYR_2003
   KEGG R04558

6. N-(5'-Phospho-D-ribosylformimino)-5-amino-1- (5''-phospho-D-ribosyl)-4-imidazolecarboxamide ketol-isomerase (MNXR4439_i), EC 5.3.1.16
   1-(5-phospho-D-ribosyl)-5-[(5-phospho-D-ribosylamino)methylideneamino]imidazole-4-carboxamide(4-) <=> 5-[(5-phospho-1-deoxy-D-ribulos-1-ylimino)methylamino]-1-(5-phospho-D-ribosyl)imidazole-4-carboxamide  (intracellular)
   Genes: NOCYR_2008
   KEGG R04640

7. 5-Formiminotetrahydrofolate:L-glutamate N-formiminotransferase (MNXR32839_i), EC 2.1.2.5, 4.3.1.4
   L-glutamate + 5-formimidoyltetrahydrofolate(2-) <=> N-formimidoyl-L-glutamate(1-) + (6S)-5,6,7,8-tetrahydrofolate  (intracellular)
   Genes: NOCYR_0189
   KEGG R02287

8. 4,5-Dihydro-4-oxo-5-imidazolepropanoate hydro-lyase (MNXR56038_i), EC 4.2.1.49
   H(+) + 4-Imidazolone-5-propanoate <=> H(+) + H2O + trans-urocanate  (intracellular)
   Genes: NOCYR_0203
   KEGG R02914

9. L-histidine ammonia-lyase (urocanate-forming) (MNXR2963_i), EC 4.3.1.3
   NH4(+) + trans-urocanate <=> L-histidine zwitterion  (intracellular)
   Genes: NOCYR_0194
   KEGG R01168

10. L-histidinal:NAD+ oxidoreductase (MNXR59227_i), EC 1.1.1.23
   H2O + L-histidinal + NAD(+) <=> 2 H(+) + NADH(2-) + L-histidine zwitterion  (intracellular)
   Genes: NOCYR_2000
   KEGG R01163

11. L-Histidinol:NAD+ oxidoreductase (MNXR58251_i), EC 1.1.1.23
   H(+) + NADH(2-) + L-histidinal <=> L-histidinol(1+) + NAD(+)  (intracellular)
   Genes: NOCYR_2000
   KEGG R03012

12. N-Methylhistamine:oxygen oxidoreductase (deaminating) (copper-containing) (MNXR3522_i), EC 1.4.3.4
   H2O + N(tele)-methylhistaminium + dioxygen <=> NH4(+) + hydrogen peroxide + 1-methylimidazole-4-acetaldehyde  (intracellular)
   Genes: NOCYR_4102
   KEGG R04674

13. 1-(5-phospho-D-ribosyl)-ATP:diphosphate phospho-alpha-D-ribosyl-transferase (MNXR55088_i), EC 2.4.2.17
   ATP + 5-phosphoribosyl diphosphate <=> diphosphate(3-) + 1-(5-phospho-D-ribosyl)-ATP  (intracellular)
   Genes: NOCYR_3361
   KEGG R01071

14. Phosphoribosyl-ATP pyrophosphohydrolase (MNXR4426_i), EC 3.6.1.31
   H(+) + diphosphate(3-) + 1-(5-phosphoribosyl)-5'-AMP <=> 1-(5-phospho-D-ribosyl)-ATP + H2O  (intracellular)
   Genes: NOCYR_3362
   KEGG R04035

15. D-erythro-1-(Imidazol-4-yl)glycerol 3-phosphate hydro-lyase (MNXR3090_i), EC 4.2.1.19
   3-(imidazol-4-yl)-2-oxopropyl phosphate(2-) + H2O <=> D-erythro-1-(imidazol-4-yl)glycerol 3-phosphate(2-)  (intracellular)
   Genes: NOCYR_2002
   KEGG R03457

16. 1-(5-phospho-D-ribosyl)-AMP 1,6-hydrolase (MNXR4424_i), EC 3.5.4.19
   1-(5-phospho-D-ribosyl)-5-[(5-phospho-D-ribosylamino)methylideneamino]imidazole-4-carboxamide(4-) <=> 1-(5-phosphoribosyl)-5'-AMP + H2O  (intracellular)
   Genes: NOCYR_2014
   KEGG R04037

Genes: NOCYR_0189, NOCYR_0190, NOCYR_0203, NOCYR_0194, NOCYR_4102, NOCYR_3361, NOCYR_2000, NOCYR_4199, NOCYR_0184, NOCYR_1683, NOCYR_2001, NOCYR_5382, NOCYR_2002, NOCYR_2008, NOCYR_2014, NOCYR_3362, NOCYR_2010, NOCYR_2003